Bacillus_subtilis_subsp._subtilis_str._168_SEED_model (yw595/SEED): Reactions with no subsystem
Organism: Bacillus subtilis subsp. subtilis str. 168
213 reactions and 154 genes.

reaction | equation | compartment | EC | gene rule | PMID
cysteine synthase (Selenide) | O-Acetyl-L-serine + Selenide <-> Acetate + H+ + L-Selenocysteine | cytosol | 4.2.99.8 | peg.73 | -
cysteine synthase (Thiosulfate) | H2S2O3 + O-Acetyl-L-serine + trdrd <-> Acetate + Sulfite + L-Cysteine + trdox | cytosol | 4.2.99.8 | peg.73 | -
L-amino acid ligase (Gly-Cys) | ATP + Glycine + L-Cysteine <-> ADP + Phosphate + H+ + Gly-Cys | cytosol | - | peg.3777 | -
O-Succinyl-L-homoserine succinate-lyase (adding cysteine) | Succinate + Cystathionine <-> L-Cysteine + O-Succinyl-L-homoserine | cytosol | 4.2.99.9 | peg.1188 | -
Heme C synthase | Heme + 2 L-Cysteine <-> Heme C | cytosol | - | unknown gene | -
phosphopantothenate-cysteine ligase | CTP + L-Cysteine + 4-phosphopantothenate -> Phosphate + H+ + CDP + (R)-4'-Phosphopantothenoyl-L-cysteine | cytosol | 6.3.2.5 | peg.1572 | -
O-succinylhomoserine lyase (methanethiol) | MTTL + O-Succinyl-L-homoserine <-> Succinate + L-Methionine + H+ | cytosol | 4.2.99.9 | peg.1188 | -
L-amino acid ligase (Gly-Met) | ATP + Glycine + L-Methionine -> ADP + Phosphate + H+ + Gly-Met | cytosol | - | peg.3777 | -
L-amino acid ligase (Ala-Met) | ATP + L-Alanine + L-Methionine <-> ADP + Phosphate + H+ + Ala-Met | cytosol | - | peg.3777 | -
L-amino acid ligase (Ser-Met) | ATP + L-Serine + L-Methionine <-> ADP + Phosphate + H+ + Ser-Met | cytosol | - | peg.3777 | -
L-amino acid ligase (Thr-Met) | ATP + L-Methionine + L-Threonine <-> ADP + Phosphate + H+ + Thr-Met | cytosol | - | peg.3777 | -
L-amino acid ligase (met-met) | ATP + 2 L-Methionine <-> ADP + Phosphate + H+ + Met-Met | cytosol | - | peg.3777 | -
L-amino acid ligase (met-phe) | ATP + L-Methionine + L-Phenylalanine <-> ADP + Phosphate + H+ + Met-Phe | cytosol | - | peg.3777 | -
L-amino acid ligase (Met-Tyr) | ATP + L-Methionine + L-Tyrosine <-> ADP + Phosphate + H+ + Met-Tyr | cytosol | - | peg.3777 | -
L-amino acid ligase (met-his) | ATP + L-Methionine + L-Histidine <-> ADP + Phosphate + H+ + Met-His | cytosol | - | peg.3777 | -
L-methionine R-oxide reductase (trdrd) | trdrd + L-methionine R-oxide <-> H2O + L-Methionine + trdox | cytosol | - | peg.2174 | -
L-methionine R-oxide (H2O2) | H2O2 + L-Methionine <-> H2O + L-methionine R-oxide | cytosol | - | peg.2174 | -
L-methionine S-oxide reductase (H2O2) | H2O2 + L-Methionine <-> H2O + L-Methionine S-oxide | cytosol | - | peg.2175 | -
2-keto-4-methylthiobutyrate transamination | L-Aspartate + 4-methylthio 2-oxobutyrate <-> Oxaloacetate + L-Methionine | cytosol | - | peg.1360 | -
APSPTi | APS + trdrd -> AMP + Sulfite + trdox | cytosol | 1.8.4.10 | peg.1559 | -
cytosine 5-methyltransferase | S-Adenosyl-L-methionine + Cytosine -> S-Adenosyl-homocysteine + H+ + 5-Methylcytosine | cytosol | 2.1.1.37 | peg.2030 | -
uroporphyrinogen methyltransferase | 2 S-Adenosyl-L-methionine + UroporphyrinogenIII <-> 2 S-Adenosyl-homocysteine + 4 H+ + Sirohydrochlorin | cytosol | - | (peg.1563) or (peg.329) | -
sirohydrochlorin dehydrogenase (NAD) | NAD + 2 H+ + Sirohydrochlorin <-> NADH + Sirochlorin | cytosol | - | peg.1565 | -
sirohydrochlorin ferrochetalase | Fe2+ + Sirochlorin <-> 3 H+ + Siroheme | cytosol | - | peg.1564 | -
dihydroxy-acid dehydratase (2,3-dihydroxy-3-methylpentanoate) | 2,3-Dihydroxy-3-methylvalerate -> H2O + (R)-2-Oxo-3-methylpentanoate | cytosol | 4.2.1.9 | peg.2193 | -
isoleucine dehydrogenase | H2O + NAD + L-Isoleucine <-> NADH + NH3 + H+ + (R)-2-Oxo-3-methylpentanoate | cytosol | 1.4.1.9 | peg.2412 | -
3-Hydroxy-2-methylpropanoate:NAD+ oxidoreductase | NAD + 3-Hydroxyisobutyrate <-> NADH + H+ + 3-Oxo-2-methylpropanoate | cytosol | 1.1.1.31 | (peg.799) or (peg.3289) | -
2-Methyl-3-oxopropanoate:NAD+ oxidoreductase (CoA-propanoylating) | NAD + CoA + 3-Oxo-2-methylpropanoate <-> NADH + CO2 + Propionyl-CoA | cytosol | 1.2.1.27 | (peg.3981) or (peg.3981) | -
L-Histidinol:NAD+ oxidoreductase | H2O + 2 NAD + L-Histidinol <-> 2 NADH + 3 H+ + L-Histidine | cytosol | 1.1.1.23 | peg.3497 | -
L-amino acid ligase (ala-his) | ATP + L-Alanine + L-Histidine -> ADP + Phosphate + H+ + Ala-His | cytosol | - | peg.3777 | -
L-amino acid ligase (ser-his) | ATP + L-Serine + L-Histidine <-> ADP + Phosphate + H+ + Ser-His | cytosol | - | peg.3777 | -
L-amino acid ligase (Thr-Thr) | ATP + 2 L-Threonine <-> ADP + Phosphate + H+ + Thr-Thr | cytosol | - | peg.3777 | -
L-amino acid ligase (Ser-Val) | ATP + L-Serine + L-Valine <-> ADP + Phosphate + H+ + Ser-Val | cytosol | - | peg.3777 | -
L-amino acid ligase (ser-leu) | ATP + L-Serine + L-Leucine <-> ADP + Phosphate + H+ + Ser-Leu | cytosol | - | peg.3777 | -
L-amino acid ligase (Thr-Leu) | ATP + L-Leucine + L-Threonine <-> ADP + Phosphate + H+ + Thr-Leu | cytosol | - | peg.3777 | -
L-amino acid ligase (Ser-Ile) | ATP + L-Serine + L-Isoleucine <-> ADP + Phosphate + H+ + Ser-Ile | cytosol | - | peg.3777 | -
L-amino acid (ser-phe) | ATP + L-Serine + L-Phenylalanine <-> ADP + Phosphate + H+ + Ser-Phe | cytosol | - | peg.3777 | -
L-amino acid ligase (Thr-Phe) | ATP + L-Phenylalanine + L-Threonine <-> ADP + Phosphate + H+ + Thr-Phe | cytosol | - | peg.3777 | -
L-amino acid ligase (Ser-Tyr) | ATP + L-Serine + L-Tyrosine <-> ADP + Phosphate + H+ + Ser-Tyr | cytosol | - | peg.3777 | -
L-amino acid ligase (ser-trp) | ATP + L-Serine + L-Tryptophan <-> ADP + Phosphate + H+ + Ser-Trp | cytosol | - | peg.3777 | -
L-amino acid ligase (ser-gln) | ATP + L-Glutamine + L-Serine <-> ADP + Phosphate + H+ + Ser-Gln | cytosol | - | peg.3777 | -
L-amino acid ligase (thr-gln) | ATP + L-Glutamine + L-Threonine <-> ADP + Phosphate + H+ + Thr-Gln | cytosol | - | peg.3777 | -
L-amino acid ligase (Ser-Ser) | ATP + 2 L-Serine <-> ADP + Phosphate + H+ + Ser-Ser | cytosol | - | peg.3777 | -
D-O-Phosphoserine phosphohydrolase | H2O + D-O-Phosphoserine -> Phosphate + H+ + D-Serine | cytosol | 3.1.3.3 | peg.474 | -
S-(5-deoxy-D-ribos-5-yl)-L-homocysteine homocysteine-lyase | H2O + S-Ribosylhomocysteine <-> D-Ribose + Homocysteine | cytosol | 4.4.1.21 | unknown gene | -
L-Serine hydro-lyase (adding homocysteine) | L-Serine + Homocysteine <-> H2O + Cystathionine | cytosol | 4.2.1.22 | peg.2729 | -
Cystathionine L-homocysteine-lyase (deaminating) | H2O + Cystathionine -> NH3 + Pyruvate + Homocysteine | cytosol | 4.4.1.8 | peg.1189 | -
Spermidine acetyltransferase (spermine) | 2 Acetyl-CoA + Spermine -> 2 CoA + 2 H+ + N1,N12-Diacetylspermine | cytosol | 2.3.1.57 | peg.2662 | -
alpha-amylase | Starch <-> Dextrin | cytosol | 3.2.1.1 | peg.305 | -
Arbutin 6-phosphate glucohydrolase | H2O + Arbutin-6P <-> D-glucose-6-phosphate + Quinol | cytosol | 3.2.1.86 | (peg.4017) or (peg.3861) | -
6-Phospho-beta-D-glucosyl-(1,4)-D-gluxose glucohydrolase | H2O + cellobiose 6-phoshate <-> D-Glucose + D-glucose-6-phosphate | cytosol | 3.2.1.86 | (peg.3861) or (peg.4017) | -
beta-glucosidase (methyl-alpha-D-glucoside) | H2O + alpha-Methyl-D-glucoside <-> D-Glucose + Methanol | cytosol | 3.2.1.21 | peg.3931 | -
beta-glucosidase | H2O + beta-Methylglucoside <-> D-Glucose + Methanol | cytosol | 3.2.1.21 | peg.3931 | -
D-Glucose:NAD+ 1-oxidoreductase | NAD + D-Glucose <-> NADH + H+ + Gluconolactone | cytosol | 1.1.1.118 | peg.394 | -
D-Glucose-1-phosphate:D-glucose-1-phosphate 6-phosphotransferase | 2 Glucose-1-phosphate <-> D-Glucose + D-glucose-1,6-biphosphate | cytosol | 2.7.1.41 | peg.3461 | -
Lactose galactohydrolase | H2O + LACT <-> D-Glucose + Galactose | cytosol | 3.2.1.23 | peg.3419 | -
Maltodextrin glucosidase (maltotetraose) | H2O + Maltotetraose <-> D-Glucose + Amylotriose | cytosol | - | peg.3462 | -
Maltodextrin glucosidase (maltopentaose) | H2O + Maltopentaose <-> D-Glucose + Maltotetraose | cytosol | - | peg.3462 | -
Maltodextrin glucosidase (maltohexaose) | H2O + Maltohexaose <-> D-Glucose + Maltopentaose | cytosol | - | peg.3462 | -
Maltodextrin glucosidase (maltoheptaose) | H2O + Maltoheptaose <-> D-Glucose + Maltohexaose | cytosol | - | peg.3462 | -
Maltodextrin glucosidase (dextrin) | 2 D-Glucose -> 2 H2O + Dextrin | cytosol | - | peg.3462 | -
Isomaltose 6-alpha-D-glucanohydrolase | H2O + Brachiose <-> 2 D-Glucose | cytosol | 3.2.1.10 | peg.3462 | -
xylose isomerase | D-Glucose <-> D-Fructose | cytosol | 5.3.1.5 | peg.1764 | -
ATP:D-fructose 6-phosphotransferase | ATP + D-Fructose <-> ADP + D-fructose-6-phosphate | cytosol | 2.7.1.1 | (peg.586) or (peg.617) | -
D-Mannitol-1-phosphate:NAD+ 5-oxidoreductase | NAD + D-mannitol-1-phosphate <-> NADH + H+ + D-fructose-6-phosphate | cytosol | 1.1.1.17 | peg.400 | -
D-Mannose-6-phosphate ketol-isomerase | D-mannose-6-phosphate <-> D-fructose-6-phosphate | cytosol | 5.3.1.8 | (peg.1203) or (peg.3586) | -
D-Glucose-6-phosphate ketol-isomerase | D-glucose-6-phosphate <-> D-fructose-6-phosphate | cytosol | 5.3.1.9 | peg.3138 | -
a-galactosidase (galactomannan) | Galactose -> H2O + Galactomannan | cytosol | 3.2.1.22 | peg.3033 | -
a-galactosidase (galactose oligosaccharides) | H2O + Galactose oligosaccharide <-> Galactose | cytosol | 3.2.1.22 | peg.3033 | -
Salicin 6-phosphate glucohydrolase | H2O + Salicin-6P <-> D-glucose-6-phosphate + Saligenin | cytosol | 3.2.1.86 | (peg.3861) or (peg.4017) | -
2-Acetolactate carboxy-lyase | H+ + ALCTT -> CO2 + ACTN | cytosol | 4.1.1.5 | peg.3607 | -
aldehyde dehydrogenase (undecanal, NAD) | H2O + NAD + undecanal <-> NADH + 2 H+ + undecanoate | cytosol | - | (peg.3991) or (peg.1936) or (peg.3888) | -
aldehyde dehydrogenase (tridecanal, NAD) | H2O + NAD + Tridecanal <-> NADH + 2 H+ + Tridecanoate | cytosol | - | (peg.1936) or (peg.3991) or (peg.3888) | -
aldehyde dehydrogenase (pentadecanal, NAD) | H2O + NAD + Pentadecanal <-> NADH + 2 H+ + pentadecanoate (C15:0) | cytosol | - | (peg.3991) or (peg.3888) or (peg.1936) | -
aldehyde dehydrogenase (heptadecanal, NAD) | H2O + NAD + heptadecanal <-> NADH + 2 H+ + heptadecanoate (C17:0) | cytosol | - | (peg.3991) or (peg.3888) or (peg.1936) | -
aldehyde dehydrogenase (octadecanal, NAD) | H2O + NAD + Octadecanal <-> NADH + 2 H+ + ocdca | cytosol | - | (peg.3991) or (peg.1936) or (peg.3888) | -
aldehyde dehydrogenase (pentanal, NAD) | H2O + NAD + pentanal <-> NADH + 2 H+ + Valerate | cytosol | 1.2.1.5 | (peg.3888) or (peg.3991) or (peg.1936) | -
aldehyde dehydrogenase (heptanal, NAD) | H2O + NAD + Heptanal <-> NADH + 2 H+ + HPA | cytosol | 1.2.1.5 | (peg.3888) or (peg.3991) or (peg.1936) | -
aldehyde dehydrogenase (nonanal, NAD) | H2O + NAD + nonanal <-> NADH + 2 H+ + Nonanoate | cytosol | 1.2.1.5 | (peg.1936) or (peg.3991) or (peg.3888) | -
1,4-alpha-glucan branching enzyme | Amylose <-> Glycogen | cytosol | 2.4.1.18 | peg.3101 | -
cpd00155 phosphorylase | Phosphate + H+ + Glycogen <-> Glucose-1-phosphate + glycogen(n-1) | cytosol | - | peg.3097 | -
glycogen synthase (ADPGlc) | ADPglucose + glycogen(n-1) <-> ADP + Glycogen | cytosol | 2.4.1.21 | peg.3098 | -
inositol catabolic reactions (lumped) | ATP + 2-Inosose -> ADP + H+ + Glycerone-phosphate + 3-Oxopropanoate | cytosol | - | (peg.3980) or (peg.3972) or (peg.3978) or (peg.3979) or (peg.3977) | -
Glycerone phosphate phosphohydrolase (alkaline optimum) | H2O + Glycerone-phosphate -> Phosphate + H+ + Glycerone | cytosol | 3.1.3.1 | (peg.574) or (peg.941) | -
Sucrose glucosylmutase | Sucrose <-> Palatinose | cytosol | 5.4.99.11 | unknown gene | -
alpha-N-arabinofuranosidase | 2 H2O + Arabinan <-> 3 L-Arabinose | cytosol | 3.2.1.55 | (peg.2854) or (peg.2875) | -
Acetyl-CoA:maltose O-acetyltransferase | Acetyl-CoA + Maltose -> CoA + Acetyl-maltose | cytosol | 2.3.1.79 | peg.4091 | -
Methyl-cis-aconitase | 2-Methylcitrate <-> Methylisocitrate | cytosol | - | peg.2417 | -
3-phytase | H2O + Phytate -> Phosphate + H+ + Inositol 1,3,4,5,6-pentakisphosphate | cytosol | 3.1.3.8 | peg.1984 | -
(R,R)-Tartrate carboxy-lyase | H+ + Tartrate -> CO2 + Glycerate | cytosol | 4.1.1.73 | BG11222 | -
xylan 1,4-beta-xylosidase | H2O + 1,4-beta-D-Xylan <-> Xylose | cytosol | 3.2.1.37 | peg.2854 | -
N-Acetylmuramoyl-Ala amidohydrolase | H2O + N-Acetylmuramoyl-Ala <-> L-Alanine + N-Acetyl-D-muramoate | cytosol | 3.5.1.28 | (peg.1745) or (peg.2592) or (peg.153) or (peg.2573) or (peg.3568) | -
L-amino acid ligase (Ala-Val) | ATP + L-Alanine + L-Valine <-> ADP + Phosphate + H+ + Ala-Val | cytosol | - | peg.3777 | -
L-amino acid ligase (Ala-Leu) | ATP + L-Alanine + L-Leucine -> ADP + Phosphate + H+ + Ala-Leu | cytosol | - | peg.3777 | -
L-amino acid ligase (Ala-Ile) | ATP + L-Alanine + L-Isoleucine <-> ADP + Phosphate + H+ + Ala-Ile | cytosol | - | peg.3777 | -
L-amino acid ligase (L-alanylglycine) | ATP + Glycine + L-Alanine -> ADP + Phosphate + H+ + L-alanylglycine | cytosol | - | peg.3777 | -
L-amino acid ligase (Ala-phe) | ATP + L-Alanine + L-Phenylalanine <-> ADP + Phosphate + H+ + Ala-Phe | cytosol | - | peg.3777 | -
L-amino acid (Ala-Tyr) | ATP + L-Alanine + L-Tyrosine <-> ADP + Phosphate + H+ + Ala-Tyr | cytosol | - | peg.3777 | -
L-amino acid ligase (ala-trp) | ATP + L-Alanine + L-Tryptophan <-> ADP + Phosphate + H+ + Ala-Trp | cytosol | - | peg.3777 | -
L-amino acid ligase (ala-gln) | ATP + L-Alanine + L-Glutamine -> ADP + Phosphate + H+ + Ala-Gln | cytosol | - | peg.3777 | -
L-amino acid ligase (ala-asn) | ATP + L-Alanine + L-Asparagine <-> ADP + Phosphate + H+ + Ala-Asn | cytosol | - | peg.3777 | -
L-amino acid ligase (Ala-Ala) | ATP + 2 L-Alanine <-> ADP + Phosphate + Ala-Ala | cytosol | - | peg.3777 | -
L-amino acid ligase (Ser-Ala) | ATP + L-Alanine + L-Serine <-> ADP + Phosphate + H+ + Ser-Ala | cytosol | - | peg.3777 | -
L-amino acid ligase (Ala-Ser) | ATP + L-Alanine + L-Serine <-> ADP + Phosphate + H+ + Ala-Ser | cytosol | - | peg.3777 | -
PPTGS_BS | Undecaprenyl-diphospho-N-acetylmuramoyl--N-acetylglucosamine-L-ala-D-glu-meso-2-6-diaminopimeloyl-D-ala-D-ala <-> H+ + Bactoprenyl diphosphate + peptido_BS | cytosol | - | unknown gene | -
isochorismate:2-oxoglutarate:cyclodienyltransferase(decarboxylating, | 2-Oxoglutarate + H+ + Isochorismate -> CO2 + Pyruvate + SHCHC | cytosol | 2.5.1.64 | peg.3085 | -
4-amino-5-hydroxymethyl-2-methylpyrimidine synthetase | H2O + AIR <-> 0.5 O2 + Phosphate + 2 H+ + Glycolaldehyde + Toxopyrimidine | cytosol | - | peg.878 | -
Dethiobiotin:sulfur sulfurtransferase | 2 S + Dethiobiotin <-> BIOT + H2S | cytosol | 2.8.1.6 | peg.3023 | -
Heme D synthase | 2 H2O + Heme <-> 5 H+ + Heme D | cytosol | - | unknown gene | -
O-Succinylbenzoyl-CoA 1,4-dihydroxy-2-naphthoate-lyase | Succinylbenzoyl-CoA -> CoA + 1-4-Dihydroxy-2-naphthoate | cytosol | 4.1.3.36 | peg.3083 | -
DHNAOT7 | NAD + 1-4-Dihydroxy-2-naphthoate + all-trans-Heptaprenyl diphosphate -> NADH + CO2 + PPi + 2dmmq7 | cytosol | - | peg.3854 | -
AMMQT7 | NADPH + S-Adenosyl-L-methionine + 2dmmq7 -> NADP + S-Adenosyl-homocysteine + mql7 | cytosol | - | peg.2279 | -
protoporphyrinogen oxidase (aerobic) | 1.5 O2 + ProtoporphyrinogenIX <-> 3 H2O + Protoporphyrin | cytosol | 1.3.3.4 | peg.1014 | -
pyridoxal-5'-phsophate synthase | L-Glutamine + ribose-5-phosphate + Glyceraldehyde3-phosphate <-> Pyridoxal phosphate + unknown 2 | cytosol | - | (peg.12) or (peg.11) | -
Lumped reaction for synthesis of pime | 3 O2 + Pimelate -> 2 H2O + Pyruvate + Oxaloacetate + H+ | cytosol | - | unknown gene | -
2-Methylpropanoyl-CoA:oxygen 2,3-oxidoreductase | O2 + 2 Isobutyryl-CoA -> 2 H2O + 2 Methacrylyl-CoA | cytosol | 1.3.99.2 | (peg.452) or (peg.3287) or (peg.1830) | -
(S)-2-methylbutanoyl-CoA:oxygen 2,3-oxidoreductase | O2 + 2 2-Methylbutyryl-CoA -> 2 H2O + 2 Tiglyl-CoA | cytosol | 1.3.99.2 | (peg.3287) or (peg.1830) or (peg.452) | -
acyl-CoA dehydrogenase (octanoyl-CoA) | NADH + H+ + (2E)-Octenoyl-CoA -> NAD + Octanoyl-CoA | cytosol | 1.3.99.3 | (peg.2419) or (peg.3724) | -
acyl-CoA dehydrogenase (decanoyl-CoA) | NADH + H+ + (2E)-Decenoyl-CoA -> NAD + Decanoyl-CoA | cytosol | 1.3.99.3 | (peg.2419) or (peg.3724) | -
acyl-CoA dehydrogenase (dodecanoyl-CoA) | NADH + H+ + (2E)-Dodecenoyl-CoA -> NAD + Lauroyl-CoA | cytosol | 1.3.99.3 | (peg.2419) or (peg.3724) | -
acyl-CoA dehydrogenase (tetradecanoyl-CoA) | NADH + H+ + (2E)-Tetradecenoyl-CoA -> NAD + Myristoyl-CoA | cytosol | 1.3.99.3 | (peg.3724) or (peg.2419) | -
1-acylglycerol-3-phosphate O-acyltransferase | 0.1 Palmitoyl-CoA + 0.03 strcoa + 0.03 Myristoyl-CoA + 0.01 1ag3p_BS + 0.07 Iso-C17:0 CoA + 0.17 Anteiso-C17:0 CoA + 0.01 Iso-C14:0 CoA + 0.2 Iso-C15:0 CoA + 0.34 Anteiso-C15:0 CoA + 0.05 Iso-C16:0 CoA <-> CoA + 0.01 1,2-diacyl-sn-glycerol 3-phosphate | cytosol | 2.3.1.51 | peg.954 | -
diacylglycerol kinase | ADP + H+ + 0.01 1,2-diacyl-sn-glycerol 3-phosphate -> ATP + 0.01 1,2-Diacyl-sn-glycerol | cytosol | 2.7.1.107 | peg.2534 | -
UGT_BS | 2 UDP-glucose + 0.01 1,2-Diacyl-sn-glycerol <-> 2 UDP + 2 H+ + 0.01 d12dg_BS | cytosol | - | peg.2198 | -
LIPO1S24_BS | 2400 UDP-glucose + 2400 CDPglycerol + d12dg_BS <-> 2400 UDP + 2400 CMP + 4800 H+ + lipo1-24_BS | cytosol | - | unknown gene | -
LIPO2S24_BS | 2400 UDP-N-acetylglucosamine + 2400 CDPglycerol + d12dg_BS <-> 2400 UDP + 2400 CMP + 4800 H+ + lipo2-24_BS | cytosol | - | unknown gene | -
LIPO3S24_BS | 2400 H2O + 2400 ATP + 2400 D-Alanine + 2400 CDPglycerol + d12dg_BS <-> 2400 PPi + 2400 AMP + 2400 CMP + 4800 H+ + lipo3-24_BS | cytosol | - | (peg.3855) or (peg.3856) or (peg.3858) or (peg.3857) | -
LIPO4S24_BS | 2400 CDPglycerol + d12dg_BS <-> 2400 CMP + 2400 H+ + lipo4-24_BS | cytosol | - | unknown gene | -
UGT1_BS | UDP-glucose + 0.01 1,2-Diacyl-sn-glycerol <-> UDP + H+ + 0.01 m12dg_BS | cytosol | - | peg.2198 | -
UGT2_BS | 3 UDP-glucose + 0.01 1,2-Diacyl-sn-glycerol <-> 3 UDP + 3 H+ + 0.01 t12dg_BS | cytosol | - | peg.2198 | -
PAP_BS | H2O + 0.01 1,2-diacyl-sn-glycerol 3-phosphate -> Phosphate + 0.01 1,2-Diacyl-sn-glycerol | cytosol | - | unknown gene | -
glycerol-3-phosphate O-acyltransferase | Glycerol-3-phosphate + 0.1 Palmitoyl-CoA + 0.03 strcoa + 0.03 Myristoyl-CoA + 0.07 Iso-C17:0 CoA + 0.17 Anteiso-C17:0 CoA + 0.01 Iso-C14:0 CoA + 0.2 Iso-C15:0 CoA + 0.34 Anteiso-C15:0 CoA + 0.05 Iso-C16:0 CoA <-> CoA + 0.01 1ag3p_BS | cytosol | 2.3.1.15 | unknown gene | -
acyl-CoA dehydrogenase (hexadecanoyl-CoA) | NADH + H+ + (2E)-Hexadecenoyl-CoA -> NAD + Palmitoyl-CoA | cytosol | 1.3.99.3 | (peg.3724) or (peg.2419) | -
CDPDSP_BS | L-Serine + 0.01 CDP-diacylglycerol -> CMP + H+ + 0.01 ps_BS | cytosol | 2.7.8.8 | peg.228 | -
PSDC_BS | 0.01 ps_BS -> CO2 + 0.01 Phosphatidylethanolamine | cytosol | 4.1.1.65 | peg.230 | -
Glycerophosphodiester phosphodiesterase (Glycerophosphoglycerol) | H2O + Glycerophosphoglycerol <-> Glycerol-3-phosphate + Glycerol | cytosol | 3.1.4.46 | peg.214 | -
glycerol-3-phosphate dehydrogenase (menaquinone 7) | Glycerol-3-phosphate + Menaquinone 7 -> Glycerone-phosphate + mql7 | cytosol | 1.1.99.5 | peg.930 | -
CDGPT_BS | Glycerol-3-phosphate + 0.01 CDP-diacylglycerol -> CMP + H+ + 0.01 Phosphatidylglycerophosphate | cytosol | - | peg.1695 | -
PGPPH_BS | H2O + 0.01 Phosphatidylglycerophosphate <-> Phosphate + 0.01 pgly_BS | cytosol | 3.1.3.27 | unknown gene | -
CLPNS2_BS | 0.02 pgly_BS <-> Glycerol + 0.01 cdlp_BS | cytosol | - | (peg.3731) or (peg.3726) or (peg.3666) | -
LYSLG_BS | ATP + L-Lysine + 0.01 pgly_BS <-> PPi + AMP + H+ + 0.01 lysylpgly_BS | cytosol | - | peg.843 | -
KAS1 | 10 NADPH + 14 H+ + 5 Malonyl-CoA + Isobutyryl-CoA -> 4 H2O + 10 NADP + 6 CoA + 5 CO2 + fa1 | cytosol | 2.3.1.41 | (peg.3644) or (peg.1135) or (peg.1593) or (peg.864) or (peg.1017) or (peg.1592) or (peg.1173) or (peg.1135) or (peg.1593) or (BG11225) or (peg.1134) or (peg.1592) | -
fatty-acid--CoA ligase (Iso-C14:0) | ATP + CoA + H+ + fa1 -> PPi + AMP + Iso-C14:0 CoA | cytosol | 6.2.1.3 | (peg.1036) or (peg.1027) or (peg.1829) or (peg.2859) | -
b-ketoacyl synthetase (Anteiso-C17:1) | 11 NADPH + 16 H+ + 6 Malonyl-CoA + 2-Methylbutyryl-CoA <-> 5 H2O + 11 NADP + 7 CoA + 6 CO2 + Fatty acid (Anteiso-C17:1) | cytosol | 2.3.1.41 | (peg.3644) or (peg.1135) or (peg.1593) or (peg.1017) or (peg.864) or (peg.1592) or (peg.1173) or (peg.1135) or (peg.1593) or (BG11225) or (peg.1134) or (peg.1592) | -
fatty-acid--CoA ligase (anteiso-C17:1) | ATP + CoA + Fatty acid (Anteiso-C17:1) <-> PPi + AMP + Anteiso-C17:1 CoA | cytosol | 6.2.1.3 | (peg.2859) or (peg.1027) or (peg.1036) or (peg.1829) | -
KAS11 | 12 NADPH + 17 H+ + 6 Malonyl-CoA + Isovaleryl-CoA -> 5 H2O + 12 NADP + 7 CoA + 6 CO2 + fa11 | cytosol | 2.3.1.41 | (peg.1135) or (peg.1173) or (peg.1593) or (BG11225) or (peg.1134) or (peg.1592) or (peg.1135) or (peg.3644) or (peg.1593) or (peg.1017) or (peg.864) or (peg.1592) | -
fatty-acid--CoA ligase (Iso-C17:0) | ATP + CoA + H+ + fa11 -> PPi + AMP + Iso-C17:0 CoA | cytosol | 6.2.1.3 | (peg.1027) or (peg.1829) or (peg.1036) or (peg.2859) | -
KAS12 | 12 NADPH + 17 H+ + 6 Malonyl-CoA + 2-Methylbutyryl-CoA -> 5 H2O + 12 NADP + 7 CoA + 6 CO2 + fa12 | cytosol | 2.3.1.41 | (peg.1135) or (peg.1173) or (peg.1593) or (BG11225) or (peg.1592) or (peg.1135) or (peg.3644) or (peg.1593) or (peg.1017) or (peg.864) or (peg.1592) | -
fatty-acid--CoA ligase (anteiso-C17:0) | ATP + CoA + H+ + fa12 -> PPi + AMP + Anteiso-C17:0 CoA | cytosol | 6.2.1.3 | (peg.2859) or (peg.1027) or (peg.1036) or (peg.1829) | -
b-ketoacyl synthetase (n-C18:0) | 16 NADPH + Acetyl-CoA + 23 H+ + 8 Malonyl-CoA -> 7 H2O + 16 NADP + 9 CoA + 8 CO2 + ocdca | cytosol | 2.3.1.41 | (peg.1135) or (peg.3644) or (peg.1593) or (peg.864) or (peg.1017) or (peg.1592) or (peg.1173) or (peg.1135) or (peg.1593) or (BG11225) or (peg.1134) or (peg.1592) | -
b-ketoacyl synthetase (n-C18:1) | 15 NADPH + Acetyl-CoA + 22 H+ + 8 Malonyl-CoA -> 7 H2O + 15 NADP + 9 CoA + 8 CO2 + octadecenoate | cytosol | 2.3.1.41 | (peg.1173) or (peg.1135) or (peg.1593) or (BG11225) or (peg.1134) or (peg.1592) or (peg.3644) or (peg.1135) or (peg.1593) or (peg.1017) or (peg.864) or (peg.1592) | -
fatty-acid--CoA ligase (octadecenoate) | ATP + CoA + H+ + octadecenoate -> PPi + AMP + Octadecenoyl-CoA | cytosol | 6.2.1.3 | (peg.2859) or (peg.1027) or (peg.1036) or (peg.1829) | -
b-ketoacyl synthetase (n-C14:0) | 12 NADPH + Acetyl-CoA + 17 H+ + 6 Malonyl-CoA -> 5 H2O + 12 NADP + 7 CoA + 6 CO2 + Myristic acid | cytosol | 2.3.1.41 | (peg.1135) or (peg.1173) or (peg.1593) or (BG11225) or (peg.1134) or (peg.1592) or (peg.3644) or (peg.1135) or (peg.1593) or (peg.864) or (peg.1017) or (peg.3891) | -
KAS3 | 10 NADPH + 14 H+ + 5 Malonyl-CoA + Isovaleryl-CoA -> 4 H2O + 10 NADP + 6 CoA + 5 CO2 + fa3 | cytosol | 2.3.1.41 | (peg.1135) or (peg.3644) or (peg.1593) or (peg.864) or (peg.1017) or (peg.1592) or (peg.1173) or (peg.1135) or (peg.1593) or (BG11225) or (peg.1134) or (peg.1592) | -
fatty-acid--CoA ligase (Iso-C15:0) | ATP + CoA + H+ + fa3 -> PPi + AMP + Iso-C15:0 CoA | cytosol | 6.2.1.3 | (peg.2859) or (peg.1036) or (peg.1829) or (peg.1027) | -
KAS4 | 10 NADPH + 14 H+ + 5 Malonyl-CoA + 2-Methylbutyryl-CoA -> 4 H2O + 10 NADP + 6 CoA + 5 CO2 + fa4 | cytosol | 2.3.1.41 | (peg.1135) or (peg.3644) or (peg.1593) or (peg.1017) or (peg.864) or (peg.1592) or (peg.1135) or (peg.1173) or (peg.1593) or (BG11225) or (peg.1134) or (peg.1592) | -
fatty-acid--CoA ligase (anteiso-C15:0) | ATP + CoA + H+ + fa4 -> PPi + AMP + Anteiso-C15:0 CoA | cytosol | 6.2.1.3 | (peg.1829) or (peg.1036) or (peg.1027) or (peg.2859) | -
b-ketoacyl synthetase (Iso-C16:1) | 11 NADPH + 16 H+ + 6 Malonyl-CoA + Isobutyryl-CoA <-> 5 H2O + 11 NADP + 7 CoA + 6 CO2 + Fatty acid (Iso-C16:1) | cytosol | 2.3.1.41 | (peg.1135) or (peg.3644) or (peg.1593) or (peg.1017) or (peg.864) or (peg.1592) or (peg.1173) or (peg.1135) or (peg.1593) or (BG11225) or (peg.1134) or (peg.1592) | -
fatty-acid--CoA ligase (Iso-C16:1) | ATP + CoA + Fatty acid (Iso-C16:1) <-> PPi + AMP + Iso-C16:1 CoA | cytosol | 6.2.1.3 | (peg.1829) or (peg.2859) or (peg.1027) or (peg.1036) | -
KAS6 | 12 NADPH + 17 H+ + 6 Malonyl-CoA + Isobutyryl-CoA -> 5 H2O + 12 NADP + 7 CoA + 6 CO2 + fa6 | cytosol | 2.3.1.41 | (peg.3644) or (peg.1135) or (peg.1593) or (peg.1017) or (peg.864) or (peg.1592) or (peg.1135) or (peg.1173) or (peg.1593) or (BG11225) or (peg.1134) or (peg.1592) | -
fatty-acid--CoA ligase (Iso-C16:0) | ATP + CoA + H+ + fa6 -> PPi + AMP + Iso-C16:0 CoA | cytosol | 6.2.1.3 | (peg.2859) or (peg.1036) or (peg.1027) or (peg.1829) | -
b-ketoacyl synthetase (n-C16:1) | 13 NADPH + Acetyl-CoA + 19 H+ + 7 Malonyl-CoA -> 6 H2O + 13 NADP + 8 CoA + 7 CO2 + hexadecenoate | cytosol | 2.3.1.41 | (peg.1135) or (peg.1173) or (peg.1593) or (BG11225) or (peg.1134) or (peg.1592) or (peg.1135) or (peg.3644) or (peg.1593) or (peg.1017) or (peg.864) or (peg.1592) | -
fatty-acid--CoA ligase (hexadecenoate), peroxisomal | ATP + CoA + H+ + hexadecenoate -> PPi + AMP + Hexadecenoyl-CoA | cytosol | 6.2.1.3 | (peg.1027) or (peg.1829) or (peg.2859) or (peg.1036) | -
KAS8 | 14 NADPH + Acetyl-CoA + 20 H+ + 7 Malonyl-CoA -> 6 H2O + 14 NADP + 8 CoA + 7 CO2 + Palmitate | cytosol | 2.3.1.41 | (peg.3644) or (peg.1135) or (peg.1593) or (peg.864) or (peg.1017) or (peg.1592) or (peg.1173) or (peg.1135) or (peg.1593) or (BG11225) or (peg.1592) | -
b-ketoacyl synthetase (Iso-C17:1) | 11 NADPH + 16 H+ + 6 Malonyl-CoA + Isovaleryl-CoA <-> 5 H2O + 11 NADP + 7 CoA + 6 CO2 + Fatty acid (Iso-C17:1) | cytosol | 2.3.1.41 | (peg.1135) or (peg.1173) or (peg.1593) or (BG11225) or (peg.1134) or (peg.1592) or (peg.3644) or (peg.1135) or (peg.1593) or (peg.1017) or (peg.864) or (peg.1592) | -
fatty-acid--CoA ligase (Iso-C17:1) | ATP + CoA + Fatty acid (Iso-C17:1) <-> PPi + AMP + Iso-C17:1 CoA | cytosol | 6.2.1.3 | (peg.2859) or (peg.1829) or (peg.1036) or (peg.1027) | -
MECDPDH | NADH + H+ + 2-C-methyl-D-erythritol2-4-cyclodiphosphate -> H2O + NAD + 1-Hydroxy-2-methyl-2-butenyl 4-diphosphate | cytosol | - | peg.2511 | -
PHCYT_BS | PPi + 0.01 CDP-diacylglycerol -> CTP + H+ + 0.01 1,2-diacyl-sn-glycerol 3-phosphate | cytosol | 2.7.7.41 | peg.1657 | -
PPTT | Isopentenyldiphosphate + pendp -> PPi + all-trans-Hexaprenyl diphosphate | cytosol | 2.5.1.33 | unknown gene | -
trans-hexaprenyltranstransferase | Isopentenyldiphosphate + all-trans-Hexaprenyl diphosphate -> PPi + all-trans-Heptaprenyl diphosphate | cytosol | 2.5.1.30 | peg.2280 and peg.2278 | -
reduced-riboflavin:NADP+ oxidoreductase | NADPH + H+ + Riboflavin -> NADP + Reduced riboflavin | cytosol | 1.5.1.30 | (peg.387) or (peg.783) or (peg.3816) | -
Heme A synthase | H2O + hemeO <-> 4 H+ + hemeA | cytosol | - | peg.1489 | -
NADH dehydrogenase (Menaquinone 7 & cpd00418 proton) | NADH + H+ + Menaquinone 7 -> NAD + mql7 | cytosol | 1.6.5.3 | (peg.1230) or (peg.3226) or (peg.3216) | -
phosphoribosylaminoimidazole carboxylase (ATP-dependent) | H2O + ATP + CO2 + AIR -> ADP + Phosphate + 2 H+ + 5'-Phosphoribosyl-4-carboxy-5-aminoimidazole | cytosol | - | (peg.644) or (peg.643) | -
dCMP deaminase (CMP) | H2O + CMP + H+ -> NH3 + UMP | cytosol | 3.5.4.12 | peg.2561 | -
TECA2S45 | 45 PPi + UDP + 45 AMP + 45 CMP + 91 H+ + UMP + gtca2-45_BS -> 45 H2O + 45 ATP + UDP-N-acetylglucosamine + 45 D-Alanine + 45 CDPglycerol + UDP-N-acetyl-D-mannosamine | cytosol | - | (peg.3582) or (peg.3855) or (peg.3856) or (peg.3858) or (peg.3583) or (peg.3857) or (peg.3559) or (peg.3578) or (peg.3577) or (peg.3579) | -
TECA1S45 | UDP-N-acetylglucosamine + 45 CDPglycerol + UDP-N-acetyl-D-mannosamine -> UDP + 45 CMP + 46 H+ + UMP + gtca1-45_BS | cytosol | - | (peg.3582) or (peg.3583) or (peg.3559) or (peg.3578) or (peg.3577) or (peg.3579) | -
TECA3S45 | H2O + 45 UDP-glucose + UDP-N-acetylglucosamine + 45 CDPglycerol + UDP-N-acetyl-D-mannosamine <-> 46 UDP + 45 CMP + UMP + gtca3-45_BS | cytosol | - | (peg.3582) or (peg.3583) or (peg.3580) or (peg.3559) or (peg.3578) or (peg.3577) or (peg.3579) | -
TECA4S_BS | 30 UDP + 60 H+ + 30 UMP + tcam -> 30 H2O + 30 UDP-glucose + 30 UDP-N-acetyl-D-galactosamine | cytosol | - | (peg.3575) or (peg.3574) | -
teichuronic acid (n=45), unlinked, GalNAc-GlcA repeated | 45 UDPglucuronate + 45 UDP-N-acetyl-D-galactosamine <-> 45 UDP + 45 H+ + 45 UMP + teichuronic acid (GlcA + GalNac, 45 repeating unit) | cytosol | - | (peg.3561) or (peg.3567) or (peg.3566) or (peg.3560) or (peg.3565) or (peg.3563) | -
D-alanine:oxygen oxidoreductase (deaminating) | H2O + O2 + D-Alanine -> NH3 + Pyruvate + H2O2 | cytosol | 1.4.3.3 | peg.1168 | -
deoxyinosine kinase | ATP + Deoxyinosine <-> ADP + dIMP | cytosol | - | peg.15 | -
guanylate kinase (GMP:dATP) | dATP + GMP <-> GDP + dADP | cytosol | 2.7.4.8 | peg.1570 | -
NAD kinase (dATP) | NAD + dATP <-> NADP + dADP | cytosol | 2.7.1.23 | peg.1162 | -
NAD kinase (GTP) | NAD + GTP <-> NADP + GDP | cytosol | 2.7.1.23 | peg.1162 | -
NAD kinase (dGTP) | NAD + dGTP <-> NADP + dGDP | cytosol | 2.7.1.23 | peg.1162 | -
NAD kinase (dCTP) | NAD + dCTP <-> NADP + dCDP | cytosol | 2.7.1.23 | peg.1162 | -
NAD kinase (dTTP) | NAD + TTP <-> NADP + dTDP | cytosol | 2.7.1.23 | peg.1162 | -
Purine nucleoside:orthophosphate ribosyltransferase | Phosphate + H+ + Nebularine <-> Purine + Ribose 1-phosphate | cytosol | 2.4.2.1 | (peg.2354) or (peg.1967) | -
uricase | 2 H2O + O2 + Urate -> CO2 + H2O2 + Allantoin | cytosol | 1.7.3.3 | (peg.3251) or (peg.3252) | -
Allantoin amidohydrolase | H2O + Allantoin <-> H+ + Allantoate | cytosol | 3.5.2.5 | peg.3247 | -
choline dehydrogenase (FAD-dependent) | FAD + Choline <-> Betaine aldehyde + FADH2 | cytosol | 1.1.99.1 | peg.3108 | -
penicillin acylase | H2O + H+ + Penam <-> Formate + 6-Aminopenicillanate | cytosol | 3.5.1.11 | peg.3959 | -
FMNH2-dependent monooxygenase (ethanesulfonate) | O2 + FMNH2 + ethanesulfonate -> H2O + FMN + Acetaldehyde + Sulfite | cytosol | - | peg.885 | -
FMNH2-dependent monooxygenase (butanesulfonate) | O2 + FMNH2 + butanesulfonate -> H2O + FMN + Sulfite + Butanal | cytosol | 1.14.14.5 | peg.885 | -
aldehyde dehydrogenase (butanal, NAD) | H2O + NAD + Butanal <-> NADH + 2 H+ + Butyrate | cytosol | 1.2.1.5 | (peg.1936) or (peg.3991) or (peg.3888) | -
FMN-dependent monooxygenase (hexanesulfonate) | O2 + FMNH2 + hexanesulfonate -> H2O + FMN + Sulfite + hexanal | cytosol | - | peg.885 | -
aldehyde dehydrogenase (hexanal, NAD) | H2O + NAD + hexanal <-> NADH + 2 H+ + Hexanoate | cytosol | 1.2.1.5 | (peg.3888) or (peg.1936) or (peg.3991) | -
FMN-dependent monooxygenase (taurine) | O2 + Taurine + FMNH2 -> H2O + FMN + Sulfite + Aminoacetaldehyde | cytosol | 1.14.14.5 | peg.885 | -
aldehyde dehydrogenase (aminoacetaldehyde, NAD) | H2O + NAD + Aminoacetaldehyde <-> NADH + Glycine + 2 H+ | cytosol | - | (peg.1936) or (peg.3888) or (peg.3991) | -
L-amino acid ligase (L-glycine-L-glycine) | ATP + 2 Glycine -> ADP + Phosphate + H+ + Glycylglycine | cytosol | - | peg.3777 | -
L-amino acid ligase (Gly-Leu) | ATP + Glycine + L-Leucine <-> ADP + Phosphate + H+ + Gly-Leu | cytosol | - | peg.3777 | -
L-amino acid ligase (gly-phe) | ATP + Glycine + L-Phenylalanine <-> ADP + Phosphate + H+ + Gly-Phe | cytosol | - | peg.3777 | -
L-amino acid ligase (L-serylglycine) | ATP + Glycine + L-Serine <-> ADP + Phosphate + H+ + L-Serylglycine | cytosol | - | peg.3777 | -
L-amino acid ligase (gly-gln) | ATP + Glycine + L-Glutamine -> ADP + Phosphate + H+ + Gly-Gln | cytosol | - | peg.3777 | -
L-amino acid ligase (thr-gly) | ATP + Glycine + L-Threonine <-> ADP + Phosphate + H+ + Thr-Gly | cytosol | - | peg.3777 | -
FMNH2-dependent monooxygenase (sulfoacetate) | O2 + FMNH2 + Sulfoacetate -> H2O + Glyoxalate + FMN + Sulfite | cytosol | - | peg.885 | -
aldehyde dehydrogenase (glyoxylate, NAD) | H2O + NAD + Glyoxalate <-> NADH + 2 H+ + Oxalate | cytosol | - | (peg.1936) or (peg.3991) or (peg.3888) | -
FMNH2-dependent monooxygenase | O2 + FMNH2 + Isethionate -> H2O + FMN + Sulfite + Glycolaldehyde | cytosol | 1.14.14.5 | peg.885 | -
Trimetaphosphate hydrolase | H2O + Trimetaphosphate <-> H+ + Triphosphate | cytosol | 3.6.1.2 | unknown gene | -
adenylate kinase (Inorganic triphosphate) | AMP + H+ + Triphosphate <-> ADP + PPi | cytosol | 2.7.4.3 | peg.137 | -
iron (III) dicitrate transport via ABC system | H2O [cytosol] + ATP [cytosol] + 2 Citrate [extracellular] + fe3 [extracellular] -> ADP [cytosol] + Phosphate [cytosol] + H+ [cytosol] + 2 Citrate [cytosol] + fe3 [cytosol] | several | - | (peg.844) or (peg.846) or (peg.845) | -
citrate hydro-lyase | Citrate <-> Isocitrate | cytosol | 4.2.1.3 | peg.1804 | -